Path2Models BMID000000141489: Cyanoamino acid metabolism
Organism: Paenibacillus mucilaginosus 3016
10 reactions and 17 genes.
The model assigns no subsystems; reactions are grouped by the KEGG pathway of their KEGG reaction, so a group may be only a fragment of its pathway. Arrows are two-way because the pipeline did not curate directions.

1. 5,10-Methylenetetrahydrofolate:glycine hydroxymethyltransferase, EC 2.1.2.1
   (6R)-5,10-methylenetetrahydrofolate + H2O + glycine ⇌ L-serine + (6S)-5,6,7,8-tetrahydrofolate  (intracellular)
   Genes: PM3016_41 or PM3016_6957

2. (5-Glutamyl)-peptide:amino-acid 5-glutamyltransferase, EC 2.3.2.2
   H2O + gamma-Glutamyl-beta-cyanoalanine ⇌ H(+) + 3-cyano-L-alaninate + L-glutamate  (intracellular)
   Genes: PM3016_3465

3. gamma-Glutamyl-beta-aminopropiononitrile amidohydrolase, EC 2.3.2.2
   H2O + gamma-glutamyl-beta-aminopropiononitrile ⇌ β-aminopropionitrile + L-glutamate  (intracellular)
   Genes: PM3016_3465

4. RXN-5341.c, EC 3.2.1.21
   H2O + linamarin ⇌ beta-D-glucose + 2-hydroxy-2-methylpropanenitrile  (intracellular)
   Genes: PM3016_1241 or PM3016_1357 or PM3016_1700 or PM3016_1703 or PM3016_2130 or PM3016_3568 or PM3016_3666 or PM3016_4897

5. RXN-9674.c, EC 3.2.1.21
   beta-D-glucose + (2R)-2-hydroxy-2-methylbutanenitrile ⇌ lotaustralin + H2O  (intracellular)
   Genes: PM3016_1241 or PM3016_1357 or PM3016_1700 or PM3016_1703 or PM3016_2130 or PM3016_3568 or PM3016_3666 or PM3016_4897

6. RXN-9588.c, EC 3.2.1.-, 3.2.1.21
   H2O + dhurrin ⇌ beta-D-glucose + (S)-4-hydroxymandelonitrile  (intracellular)
   Genes: PM3016_1241 or PM3016_1357 or PM3016_1700 or PM3016_1703 or PM3016_2130 or PM3016_3568 or PM3016_3666 or PM3016_4897

7. amygdalin beta-glucosidase, EC 3.2.1.117, 3.2.1.21
   H2O + (R)-amygdalin ⇌ (R)-prunasin + D-glucopyranose  (intracellular)
   Genes: PM3016_1241 or PM3016_1357 or PM3016_1700 or PM3016_1703 or PM3016_2130 or PM3016_3568 or PM3016_3666 or PM3016_4897

8. (R)-Prunasin beta-D-glucohydrolase, EC 3.2.1.118, 3.2.1.21
   H2O + (R)-prunasin ⇌ mandelonitrile + D-glucopyranose  (intracellular)
   Genes: PM3016_1241 or PM3016_1357 or PM3016_1700 or PM3016_1703 or PM3016_2130 or PM3016_3568 or PM3016_3666 or PM3016_4897

9. L-aspartate:ammonia ligase (AMP-forming), EC 6.3.1.1, 6.3.5.4
   H(+) + diphosphate(3-) + AMP + L-asparagine zwitterion ⇌ NH4(+) + ATP + L-aspartate(1-)  (intracellular)
   Genes: PM3016_1362 or PM3016_1113 or PM3016_1520 or PM3016_5047 or PM3016_6102 or PM3016_843

10. L-Asparagine amidohydrolase, EC 3.5.1.1, 3.5.1.38, 3.5.5.4
   NH4(+) + L-aspartate(1-) ⇌ L-asparagine zwitterion + H2O  (intracellular)
   Genes: PM3016_1520 or PM3016_5047 or PM3016_1113 or PM3016_1362 or PM3016_6102 or PM3016_843